Cardiolipin Biosynthesis CL(11:0/16:0/18:2(9Z,11Z)/i-21:0) (SMP0259105)

Organism: Mus musculus
Category: Metabolite Pathway / Metabolic

Summary
Cardiolipin (CL) is an important component of the inner mitochondrial membrane where it constitutes about 20% of the total lipid composition. It is essential for the optimal function of numerous enzymes that are involved in mitochondrial energy metabolism (Wikipedia). Cardiolipin biosynthesis occurs mainly in the mitochondria, but there also exists an alternative synthesis route for CDP-diacylglycerol that takes place in the endoplasmic reticulum. This second route may supplement this pathway. All membrane-localized enzymes are coloured dark green in the image. First, dihydroxyacetone phosphate (or glycerone phosphate) from glycolysis is used by the cytosolic enzyme glycerol-3-phosphate dehydrogenase [NAD(+)] to synthesize sn-glycerol 3-phosphate. Second, the mitochondrial outer membrane enzyme glycerol-3-phosphate acyltransferase esterifies an acyl-group to the sn-1 position of sn-glycerol 3-phosphate to form 1-acyl-sn-glycerol 3-phosphate (lysophosphatidic acid or LPA). Third, the enzyme 1-acyl-sn-glycerol-3-phosphate acyltransferase converts LPA into phosphatidic acid (PA or 1,2-diacyl-sn-glycerol 3-phosphate) by esterifying an acyl-group to the sn-2 position of the glycerol backbone. PA is then transferred to the inner mitochondrial membrane to continue cardiolipin synthesis. Fourth, magnesium-dependent phosphatidate cytidylyltransferase catalyzes the conversion of PA into CDP-diacylglycerol. Fifth, CDP-diacylglycerol--glycerol-3-phosphate 3-phosphatidyltransferase synthesizes phosphatidylglycerophosphate (PGP). Sixth, phosphatidylglycerophosphatase and protein-tyrosine phosphatase dephosphorylates PGP to form phosphatidylglycerol (PG). Last, cardiolipin synthase catalyzes the synthesis of cardiolipin by transferring a phosphatidyl group from a second CDP-diacylglycerol to PG. It requires a divalent metal cation cofactor.

Reactions among these elements
1. Dihydroxyacetone phosphate + NADH => Glycerol 3-phosphate + NAD; catalyst: Glycerol-3-phosphate dehydrogenase [NAD(+)], cytoplasmic (Gpd1)

Proteins
Glycerol-3-phosphate dehydrogenase [NAD(+)], cytoplasmic (Gpd1, P13707); Glycerol-3-phosphate dehydrogenase [NAD(+)], cytoplasmic (Gpd1, Q5DTS5); 1-Acyl-sn-glycerol-3-phosphate acyltransferase epsilon (Agpat5, Q9D1E8); 1-acyl-sn-glycerol-3-phosphate acyltransferase epsilon (Agpat5, Q8CGN6); Phosphatidate cytidylyltransferase 2 (Cds2, Q99L43); Phosphatidate cytidylyltransferase 2 (Cds2, Q6NSU1); CDP-diacylglycerol--glycerol-3-phosphate 3-phosphatidyltransferase, mitochondrial (Pgs1, Q8BHF7); CDP-diacylglycerol--glycerol-3-phosphate 3-phosphatidyltransferase, mitochondrial (Pgs1, Q8R4R7); Phosphatidylglycerophosphatase and protein-tyrosine phosphatase 1 (Ptpmt1, Q66GT5); Phosphatidylglycerophosphatase and protein-tyrosine phosphatase 1 (Ptpmt1, Q9D622); Glycerol-3-phosphate acyltransferase; Cardiolipin synthase

Genes in the diagram
Gpam, Crls1

Metabolites
CDP-DG(18:2(9Z,11Z)/i-21:0); Coenzyme A; Cytidine monophosphate; Cytidine triphosphate; Dihydroxyacetone phosphate; Glycerol 3-phosphate; Hydrogen Ion; NAD; NADH; PG(16:0/16:0); Phosphate; Pyrophosphate; Undecanoyl-CoA; Water

References
PMID 3027100, PMID 3755721, PMID 3015943, PMID 1721057, PMID 16682971, PMID 16141072